A KEGG organism pathway
Organism: Mycobacterium adipatum (Prokaryotes > Bacteria > Actinomycetota > Mycobacterium)
The steps and any description are KEGG's general ones. This genome's genes are matched to them by orthology.
Only part of this genome's gene assignments is listed here. (part 3 of 3)

Further reactions
sn-Glycerol 3-phosphate <=> Glycerone phosphate. sn-Glycerol 3-phosphate + FAD <=> Glycerone phosphate + FADH2 (R00848, EC 1.1.5.3). Catalysed by glycerol-3-phosphate dehydrogenase: A7U43_03940, A7U43_13110, A7U43_23500.
sn-Glycerol 3-phosphate <=> 1-Acyl-sn-glycerol 3-phosphate. sn-Glycerol 3-phosphate + Acyl-CoA <=> 1-Acyl-sn-glycerol 3-phosphate + CoA (R00851, EC 2.3.1.15). Catalysed by glycerol-3-phosphate O-acyltransferase: A7U43_11820.
D-Ribulose 5-phosphate <=> D-Xylulose 5-phosphate (R01529, EC 5.1.3.1). Catalysed by ribulose-phosphate 3-epimerase: A7U43_17700.
2-Polyprenyl-6-methoxy-1,4-benzoquinone <=> 2-Polyprenyl-3-methyl-6-methoxy-1,4-benzoquinone. 2-Polyprenyl-6-methoxy-1,4-benzoquinone + S-Adenosyl-L-methionine <=> 2-Polyprenyl-3-methyl-6-methoxy-1,4-benzoquinone + S-Adenosyl-L-homocysteine (R08774). Catalysed by demethylmenaquinone methyltransferase / 2-methoxy-6-polyprenyl-1,4-benzoquinol methylase: A7U43_26030.
D-Fructose 6-phosphate <=> D-Fructose 1,6-bisphosphate. ATP + D-Fructose 6-phosphate <=> ADP + D-Fructose 1,6-bisphosphate (R00756, EC 2.7.1.11). Catalysed by 6-phosphofructokinase 2: A7U43_10465; ATP-dependent phosphofructokinase / diphosphate-dependent phosphofructokinase: A7U43_20490.
D-Fructose 1,6-bisphosphate <=> Glycerone phosphate + D-Glyceraldehyde 3-phosphate (R01068, EC 4.1.2.13). Catalysed by fructose-bisphosphate aldolase, class II: A7U43_03505, A7U43_12445, A7U43_27300.
D-Glyceraldehyde 3-phosphate <=> Glycerone phosphate (R01015, EC 5.3.1.1). Catalysed by triosephosphate isomerase (TIM): A7U43_17590.
D-Glyceraldehyde 3-phosphate <=> 3-Phospho-D-glyceroyl phosphate. D-Glyceraldehyde 3-phosphate + Orthophosphate + NAD+ <=> 3-Phospho-D-glyceroyl phosphate + NADH + H+ (R01061, EC 1.2.1.12). Catalysed by glyceraldehyde 3-phosphate dehydrogenase (phosphorylating): A7U43_17600.
D-Glyceraldehyde 3-phosphate + D-Fructose 6-phosphate <=> D-Erythrose 4-phosphate + D-Xylulose 5-phosphate. D-Fructose 6-phosphate + D-Glyceraldehyde 3-phosphate <=> D-Erythrose 4-phosphate + D-Xylulose 5-phosphate (R01067, EC 2.2.1.1). Catalysed by transketolase: A7U43_17535.
D-Glyceraldehyde 3-phosphate + Sedoheptulose 7-phosphate <=> D-Xylulose 5-phosphate + D-Ribose 5-phosphate. Sedoheptulose 7-phosphate + D-Glyceraldehyde 3-phosphate <=> D-Ribose 5-phosphate + D-Xylulose 5-phosphate (R01641, EC 2.2.1.1). Catalysed by transketolase: A7U43_17535.
D-Ribose 5-phosphate <=> 5-Phospho-alpha-D-ribose 1-diphosphate. ATP + D-Ribose 5-phosphate <=> AMP + 5-Phospho-alpha-D-ribose 1-diphosphate (R01049, EC 2.7.6.1). Catalysed by ribose-phosphate pyrophosphokinase: A7U43_24030.
D-Ribose 5-phosphate <=> D-Ribulose 5-phosphate (R01056, EC 5.3.1.6). Catalysed by ribose 5-phosphate isomerase B: A7U43_11930.
D-Glyceraldehyde 3-phosphate + Sedoheptulose 7-phosphate <=> D-Erythrose 4-phosphate + D-Fructose 6-phosphate. Sedoheptulose 7-phosphate + D-Glyceraldehyde 3-phosphate <=> D-Erythrose 4-phosphate + D-Fructose 6-phosphate (R08575, EC 2.2.1.2). Catalysed by transaldolase: A7U43_17540.
D-Fructose 6-phosphate <=> D-Fructose 1,6-bisphosphate. D-Fructose 1,6-bisphosphate + H2O <=> D-Fructose 6-phosphate + Orthophosphate (R00762, EC 3.1.3.11). Catalysed by fructose-1,6-bisphosphatase II: A7U43_09290; fructose-bisphosphatase: A7U43_22795.
D-Fructose 6-phosphate <=> D-Fructose 1,6-bisphosphate. Diphosphate + D-Fructose 6-phosphate <=> Orthophosphate + D-Fructose 1,6-bisphosphate (R00764, EC 2.7.1.90). Catalysed by ATP-dependent phosphofructokinase / diphosphate-dependent phosphofructokinase: A7U43_20490.
2-Oxoadipate <=> Glutaryl-CoA. 2-Oxoadipate + CoA + NAD+ <=> Glutaryl-CoA + CO2 + NADH + H+ (R01933, EC 1.2.1.-). Catalysed by dihydrolipoyl dehydrogenase: A7U43_26615.
Cephalosporin C <=> (7R)-7-(5-Carboxy-5-oxopentanoyl)aminocephalosporinate. Cephalosporin C + H2O + Oxygen <=> (7R)-7-(5-Carboxy-5-oxopentanoyl)aminocephalosporinate + Ammonia + Hydrogen peroxide (R07400, EC 1.4.3.3). Catalysed by D-amino-acid oxidase: A7U43_00275.
Indole <=> L-Tryptophan. L-Serine + Indole <=> L-Tryptophan + H2O (R00674, EC 4.2.1.20). Catalysed by tryptophan synthase alpha chain: A7U43_16945; tryptophan synthase beta chain: A7U43_16950.
L-Arginine <=> Urea + L-Ornithine. L-Arginine + H2O <=> L-Ornithine + Urea (R00551, EC 3.5.3.1). Catalysed by arginase: A7U43_05210.
Urea <=> Urea-1-carboxylate. ATP + Urea + HCO3- <=> ADP + Orthophosphate + Urea-1-carboxylate (R00774, EC 6.3.4.6). Catalysed by urea/guanidine carboxylase: A7U43_22440.
Urea-1-carboxylate <=> CO2. Urea-1-carboxylate + H2O <=> 2 CO2 + 2 Ammonia (R00005, EC 3.5.1.54). Catalysed by allophanate hydrolase: A7U43_15395, A7U43_22445.
L-Arginine <=> L-Citrulline. L-Arginine + H2O <=> L-Citrulline + Ammonia (R00552, EC 3.5.3.6). Catalysed by arginine deiminase: A7U43_18020, A7U43_25365.
Agmatine <=> N-Carbamoylputrescine. Agmatine + H2O <=> N-Carbamoylputrescine + Ammonia (R01416, EC 3.5.3.12). Catalysed by agmatine deiminase: A7U43_00855.
Propanoyl-CoA <=> (S)-Methylmalonyl-CoA. ATP + Propanoyl-CoA + HCO3- <=> ADP + Orthophosphate + (S)-Methylmalonyl-CoA (R01859, EC 6.4.1.3). Catalysed by acetyl-CoA/propionyl-CoA/long-chain acyl-CoA carboxylase, biotin carboxylase, biotin carboxyl carrier protein: A7U43_23255; acetyl-CoA/propionyl-CoA carboxylase carboxyl transferase subunit: A7U43_13125; propionyl-CoA/long-chain acyl-CoA carboxylase carboxyl transferase subunit: A7U43_23220; acyl-CoA carboxylase epsilon subunit: A7U43_23225.
Prephenate <=> 3-(4-Hydroxyphenyl)pyruvate. Prephenate + NAD+ <=> 3-(4-Hydroxyphenyl)pyruvate + CO2 + NADH + H+ (R01728, EC 1.3.1.12). Catalysed by prephenate dehydrogenase: A7U43_05070.
Isocitrate <=> Oxalosuccinate. Isocitrate + NADP+ <=> Oxalosuccinate + NADPH + H+ (R01899, EC 1.1.1.42). Catalysed by isocitrate dehydrogenase: A7U43_09015.
Oxalosuccinate <=> 2-Oxoglutarate. Oxalosuccinate <=> 2-Oxoglutarate + CO2 (R00268, EC 1.1.1.42). Catalysed by isocitrate dehydrogenase: A7U43_09015.
(S)-Malate <=> Oxaloacetate. (S)-Malate + Quinone <=> Oxaloacetate + Hydroquinone (R00361, EC 1.1.5.4). Catalysed by malate dehydrogenase (quinone): A7U43_13905, A7U43_19435.
(S)-Malate <=> Fumarate. (S)-Malate <=> Fumarate + H2O (R01082, EC 4.2.1.2). Catalysed by fumarate hydratase, class II: aspA (A7U43_09285).
D-Glucose 1-phosphate <=> alpha-D-Glucose 6-phosphate (R00959, EC 5.4.2.2). Catalysed by phosphoglucomutase: A7U43_21460.
alpha-D-Glucose 6-phosphate <=> beta-D-Glucose 6-phosphate (R02739, EC 5.3.1.9). Catalysed by glucose-6-phosphate isomerase: A7U43_24485.
beta-D-Glucose 6-phosphate <=> D-Glucono-1,5-lactone 6-phosphate. beta-D-Glucose 6-phosphate + NADP+ <=> D-Glucono-1,5-lactone 6-phosphate + NADPH + H+ (R02736, EC 1.1.1.363, 1.1.1.49). Catalysed by glucose-6-phosphate 1-dehydrogenase: A7U43_00150, A7U43_07805, A7U43_17545.
D-Glucono-1,5-lactone 6-phosphate <=> 6-Phospho-D-gluconate. D-Glucono-1,5-lactone 6-phosphate + H2O <=> 6-Phospho-D-gluconate (R02035, EC 3.1.1.31). Catalysed by 6-phosphogluconolactonase: A7U43_17555.
6-Phospho-D-gluconate <=> D-Ribulose 5-phosphate. 6-Phospho-D-gluconate + NADP+ <=> D-Ribulose 5-phosphate + CO2 + NADPH + H+ (R01528, EC 1.1.1.44). Catalysed by 6-phosphogluconate dehydrogenase: A7U43_02725, A7U43_15200.
6-Phospho-D-gluconate <=> D-Ribulose 5-phosphate. 6-Phospho-D-gluconate + NAD+ <=> D-Ribulose 5-phosphate + CO2 + NADH + H+ (R10221, EC 1.1.1.343). Catalysed by 6-phosphogluconate dehydrogenase: A7U43_02725, A7U43_15200.
beta-D-Glucose 6-phosphate <=> D-Glucono-1,5-lactone 6-phosphate. beta-D-Glucose 6-phosphate + NAD+ <=> D-Glucono-1,5-lactone 6-phosphate + NADH + H+ (R10907, EC 1.1.1.363). Catalysed by glucose-6-phosphate 1-dehydrogenase: A7U43_00150, A7U43_07805, A7U43_17545.
alpha-D-Glucose 6-phosphate <=> beta-D-Fructose 6-phosphate (R02740, EC 5.3.1.9). Catalysed by glucose-6-phosphate isomerase: A7U43_24485.
alpha-D-Glucose 6-phosphate <=> D-Fructose 6-phosphate (R13199, EC 5.3.1.9). Catalysed by glucose-6-phosphate isomerase: A7U43_24485.
D-Glucose 1-phosphate <=> D-Glucose 6-phosphate (R08639, EC 5.4.2.2). Catalysed by phosphoglucomutase: A7U43_21460.
D-Glucose 6-phosphate <=> D-Glucose. ATP + D-Glucose <=> ADP + D-Glucose 6-phosphate (R00299, EC 2.7.1.2). Catalysed by glucokinase: A7U43_25510.
D-Gluconic acid <=> 6-Phospho-D-gluconate. ATP + D-Gluconic acid <=> ADP + 6-Phospho-D-gluconate (R01737, EC 2.7.1.12). Catalysed by gluconokinase: A7U43_16460.
D-Glucose 6-phosphate <=> D-Fructose 6-phosphate (R00771, EC 5.3.1.9). Catalysed by glucose-6-phosphate isomerase: A7U43_24485.
D-Glucose 6-phosphate <=> 1D-myo-Inositol 3-phosphate (R07324, EC 5.5.1.4). Catalysed by myo-inositol-1-phosphate synthase: A7U43_02945.
1D-myo-Inositol 3-phosphate <=> myo-Inositol. 1D-myo-Inositol 3-phosphate + H2O <=> myo-Inositol + Orthophosphate (R01187, EC 3.1.3.25). Catalysed by myo-inositol-1(or 4)-monophosphatase: A7U43_17000, A7U43_17470, A7U43_18630.
myo-Inositol <=> 2,4,6/3,5-Pentahydroxycyclohexanone. myo-Inositol + NAD+ <=> 2,4,6/3,5-Pentahydroxycyclohexanone + NADH + H+ (R01183, EC 1.1.1.18). Catalysed by myo-inositol 2-dehydrogenase / D-chiro-inositol 1-dehydrogenase: A7U43_12090, A7U43_12130, A7U43_12175.
Starch <=> D-Glucose 1-phosphate. Starch + Orthophosphate <=> Amylose + D-Glucose 1-phosphate (R02111, EC 2.4.1.1). Catalysed by glycogen phosphorylase: A7U43_10830, A7U43_18295; 4-alpha-glucanotransferase: A7U43_15040.
Starch <=> Maltose + Dextrin. Starch <=> Dextrin + Maltose (R02112, EC 3.2.1.133). Catalysed by cyclomaltodextrinase / maltogenic alpha-amylase / neopullulanase: A7U43_15360.
Maltodextrin <=> Maltose. Maltodextrin + H2O <=> Maltose (R11262, EC 3.2.1.133). Catalysed by cyclomaltodextrinase / maltogenic alpha-amylase / neopullulanase: A7U43_15360.
alpha,alpha-Trehalose <=> D-Glucose. alpha,alpha-Trehalose + H2O <=> 2 D-Glucose (R00010, EC 3.2.1.28). Catalysed by alpha,alpha-trehalase: A7U43_10445; alpha,alpha-trehalase: A7U43_12590.
L-Homoserine <=> O-Succinyl-L-homoserine. Succinyl-CoA + L-Homoserine <=> CoA + O-Succinyl-L-homoserine (R01777, EC 2.3.1.46). Catalysed by homoserine O-acetyltransferase/O-succinyltransferase: A7U43_06960, A7U43_09005.
O-Succinyl-L-homoserine <=> Succinate + L-Cystathionine. O-Succinyl-L-homoserine + L-Cysteine <=> L-Cystathionine + Succinate (R03260, EC 2.5.1.48). Catalysed by cystathionine gamma-synthase: A7U43_09185.
Succinate <=> Succinyl-CoA. ATP + Succinate + CoA <=> ADP + Orthophosphate + Succinyl-CoA (R00405, EC 6.2.1.5). Catalysed by succinyl-CoA synthetase alpha subunit: A7U43_24450; succinyl-CoA synthetase beta subunit: A7U43_24455.
Succinate <=> Fumarate. Quinone + Succinate <=> Hydroquinone + Fumarate (R02164, EC 1.3.5.1). Catalysed by succinate dehydrogenase flavoprotein subunit: A7U43_00945, A7U43_23615; succinate dehydrogenase iron-sulfur subunit: A7U43_00950, A7U43_23620.
L-Threonine <=> Glycine. L-Threonine <=> Glycine + Acetaldehyde (R00751, EC 4.1.2.48). Catalysed by threonine aldolase: A7U43_05195.
L-Threonine <=> 2-Oxobutanoate. L-Threonine <=> 2-Oxobutanoate + Ammonia (R00996, EC 4.3.1.19). Catalysed by threonine dehydratase: A7U43_15535, A7U43_17130.
gamma-Carotene <=> Chlorobactene. gamma-Carotene + 2 Acceptor <=> Chlorobactene + 2 Reduced acceptor (R07541, EC 1.3.99.39). Catalysed by carotenoid phi-ring synthase / carotenoid chi-ring synthase: A7U43_24570.
Penicillin <=> Penicilloic acid. Penicillin + H2O <=> Penicilloic acid (R06363, EC 3.5.2.6). Catalysed by beta-lactamase class A: A7U43_16005, A7U43_16015, A7U43_19115.
Fe-coproporphyrin III <=> Coproporphyrin III. Fe-coproporphyrin III + 2 H+ <=> Coproporphyrin III + Fe2+ (R11329, EC 4.99.1.9). Catalysed by protoporphyrin/coproporphyrin ferrochelatase: A7U43_17320.
Aminofructose 6-phosphate <=> Iminoerythrose 4-phosphate. Aminofructose 6-phosphate + D-Ribose 5-phosphate <=> Iminoerythrose 4-phosphate + Sedoheptulose 7-phosphate (R06590, EC 2.2.1.1). Catalysed by transketolase: A7U43_17535.
Cadaverine <=> 5-Aminopentanal. Cadaverine + H2O + Oxygen <=> 5-Aminopentanal + Ammonia + Hydrogen peroxide (R06740, EC 1.4.3.21). Catalysed by primary-amine oxidase: A7U43_16485, tynA.
AMP <=> ADP. ATP + AMP <=> 2 ADP (R00127, EC 2.7.4.3). Catalysed by adenylate kinase: A7U43_25010.
IMP <=> 1-(5'-Phosphoribosyl)-5-formamido-4-imidazolecarboxamide. IMP + H2O <=> 1-(5'-Phosphoribosyl)-5-formamido-4-imidazolecarboxamide (R01127, EC 3.5.4.10). Catalysed by phosphoribosylaminoimidazolecarboxamide formyltransferase / IMP cyclohydrolase: A7U43_24405.
IMP <=> Xanthosine 5'-phosphate. IMP + NAD+ + H2O <=> Xanthosine 5'-phosphate + NADH + H+ (R01130, EC 1.1.1.205). Catalysed by IMP dehydrogenase: A7U43_08775, A7U43_08780.
Xanthosine 5'-phosphate <=> Xanthine. Xanthosine 5'-phosphate + Diphosphate <=> Xanthine + 5-Phospho-alpha-D-ribose 1-diphosphate (R02142, EC 2.4.2.8). Catalysed by hypoxanthine phosphoribosyltransferase: A7U43_06295.
Xanthosine 5'-phosphate <=> Xanthosine. Xanthosine 5'-phosphate + H2O <=> Xanthosine + Orthophosphate (R02719, EC 3.1.3.5). Catalysed by 5'-nucleotidase: A7U43_16095.
Xanthosine <=> Xanthine. Xanthosine + H2O <=> Xanthine + D-Ribose (R02143, EC 3.2.2.1). Catalysed by purine nucleosidase: A7U43_08875.
Xanthosine <=> Xanthine. Xanthosine + Orthophosphate <=> Xanthine + alpha-D-Ribose 1-phosphate (R02297, EC 2.4.2.1). Catalysed by purine-nucleoside phosphorylase: A7U43_23530; purine/pyrimidine-nucleoside phosphorylase: A7U43_26020.
L-Asparagine <=> L-Aspartate. L-Asparagine + H2O <=> L-Aspartate + Ammonia (R00485, EC 3.5.1.1). Catalysed by L-asparaginase: A7U43_17205.
Sulfate <=> Adenylyl sulfate. ATP + Sulfate <=> Diphosphate + Adenylyl sulfate (R00529, EC 2.7.7.4). Catalysed by bifunctional enzyme CysN/CysC: A7U43_10365; sulfate adenylyltransferase subunit 2: A7U43_10360.
L-Asparagine <=> L-Aspartate. ATP + L-Aspartate + L-Glutamine + H2O <=> AMP + Diphosphate + L-Asparagine + L-Glutamate (R00578, EC 6.3.5.4). Catalysed by asparagine synthase (glutamine-hydrolysing): A7U43_13580, A7U43_19985.
Ethanol <=> Acetaldehyde. Ethanol + NADP+ <=> Acetaldehyde + NADPH + H+ (R00746, EC 1.1.1.2). Catalysed by alcohol dehydrogenase (NADP+): A7U43_20705.
Ethanol <=> Acetaldehyde. Ethanol + NAD+ <=> Acetaldehyde + NADH + H+ (R00754, EC 1.1.1.1). Catalysed by S-(hydroxymethyl)glutathione dehydrogenase / alcohol dehydrogenase: A7U43_01440, A7U43_07350; alcohol dehydrogenase, propanol-preferring: A7U43_10390.
5-Phosphoribosylamine <=> 5-Phospho-alpha-D-ribose 1-diphosphate. 5-Phosphoribosylamine + Diphosphate + L-Glutamate <=> L-Glutamine + 5-Phospho-alpha-D-ribose 1-diphosphate + H2O (R01072, EC 2.4.2.14). Catalysed by amidophosphoribosyltransferase: A7U43_07570.
L-Leucine <=> 4-Methyl-2-oxopentanoate. L-Leucine + 2-Oxoglutarate <=> 4-Methyl-2-oxopentanoate + L-Glutamate (R01090, EC 2.6.1.42). Catalysed by branched-chain amino acid aminotransferase: A7U43_13530, A7U43_27130.
Butanoyl-CoA <=> Crotonoyl-CoA. Butanoyl-CoA + FAD <=> FADH2 + Crotonoyl-CoA (R01175, EC 1.3.3.6, 1.3.8.7). Catalysed by acyl-CoA oxidase: A7U43_12870; acyl-CoA dehydrogenase: A7U43_01140, A7U43_02170, A7U43_02285, A7U43_05725, A7U43_11255, A7U43_11275, A7U43_11300, A7U43_18200, A7U43_22160, A7U43_22215, A7U43_24355.
alpha-D-Glucose <=> beta-D-Glucose (R01602, EC 5.1.3.3). Catalysed by aldose 1-epimerase: A7U43_27395.
beta-D-Glucose <=> beta-D-Glucose 6-phosphate. ATP + beta-D-Glucose <=> ADP + beta-D-Glucose 6-phosphate (R01600, EC 2.7.1.2). Catalysed by glucokinase: A7U43_25510.
beta-D-Glucose <=> beta-D-Glucose 6-phosphate. Polyphosphate + beta-D-Glucose <=> Polyphosphate + beta-D-Glucose 6-phosphate (R02187, EC 2.7.1.63). Catalysed by polyphosphate glucokinase: A7U43_18635.
Apo-[acyl-carrier protein] <=> Acyl-carrier protein. CoA + Apo-[acyl-carrier protein] <=> Adenosine 3',5'-bisphosphate + Acyl-carrier protein (R01625, EC 2.7.8.7). Catalysed by holo-[acyl-carrier protein] synthase: A7U43_11595; enterobactin synthetase component D / holo-[acyl-carrier protein] synthase: A7U43_19255.
alpha-D-Glucose <=> alpha-D-Glucose 6-phosphate. ATP + alpha-D-Glucose <=> ADP + alpha-D-Glucose 6-phosphate (R01786, EC 2.7.1.2). Catalysed by glucokinase: A7U43_25510.
(S)-3-Hydroxybutanoyl-CoA <=> Acetoacetyl-CoA. (S)-3-Hydroxybutanoyl-CoA + NAD+ <=> Acetoacetyl-CoA + NADH + H+ (R01975, EC 1.1.1.35). Catalysed by 3-hydroxyacyl-CoA dehydrogenase / enoyl-CoA hydratase / 3-hydroxybutyryl-CoA epimerase: A7U43_07950.
alpha-D-Glucose <=> alpha-D-Glucose 6-phosphate. Polyphosphate + alpha-D-Glucose <=> Polyphosphate + alpha-D-Glucose 6-phosphate (R02189, EC 2.7.1.63). Catalysed by polyphosphate glucokinase: A7U43_18635.
N-Acetylornithine <=> N-Acetyl-L-glutamate 5-semialdehyde. N-Acetylornithine + 2-Oxoglutarate <=> N-Acetyl-L-glutamate 5-semialdehyde + L-Glutamate (R02283, EC 2.6.1.11). Catalysed by acetylornithine/N-succinyldiaminopimelate aminotransferase: A7U43_14425.
Long-chain acyl-CoA <=> Long-chain alcohol. Long-chain acyl-CoA + 2 NADPH + 2 H+ <=> Long-chain alcohol + 2 NADP+ + CoA (R10104, EC 1.2.1.84). Catalysed by alcohol-forming fatty acyl-CoA reductase: A7U43_08880.
Long-chain alcohol <=> Wax ester. Long-chain acyl-CoA + Long-chain alcohol <=> CoA + Wax ester (R13459, EC 2.3.1.75). Catalysed by wax synthase / diacylglycerol O-acyltransferase: A7U43_01175, A7U43_02650, A7U43_11810, A7U43_13405, A7U43_15690, A7U43_16315, A7U43_18010, A7U43_22940, A7U43_24855, A7U43_26645.
(R,R)-Butane-2,3-diol <=> (R)-Acetoin. (R,R)-Butane-2,3-diol + NAD+ <=> (R)-Acetoin + NADH + H+ (R02946, EC 1.1.1.4). Catalysed by (R,R)-butanediol dehydrogenase / meso-butanediol dehydrogenase / diacetyl reductase: A7U43_04155; meso-butanediol dehydrogenase / (S,S)-butanediol dehydrogenase / diacetyl reductase: A7U43_04160, A7U43_17485.
(S)-3-Hydroxybutanoyl-CoA <=> Crotonoyl-CoA. (S)-3-Hydroxybutanoyl-CoA <=> Crotonoyl-CoA + H2O (R03026, EC 4.2.1.17). Catalysed by enoyl-CoA hydratase: A7U43_09125, A7U43_11730, A7U43_17395, A7U43_20660; 3-hydroxyacyl-CoA dehydrogenase / enoyl-CoA hydratase / 3-hydroxybutyryl-CoA epimerase: A7U43_07950.
(S)-2-Methylbutanoyl-CoA <=> 2-Methylbut-2-enoyl-CoA. (S)-2-Methylbutanoyl-CoA + Acceptor <=> 2-Methylbut-2-enoyl-CoA + Reduced acceptor (R03172, EC 1.3.8.5, 1.3.8.7). Catalysed by acyl-CoA dehydrogenase: A7U43_01140, A7U43_02170, A7U43_02285, A7U43_05725, A7U43_11255, A7U43_11275, A7U43_11300, A7U43_18200, A7U43_22160, A7U43_22215, A7U43_24355; short-chain 2-methylacyl-CoA dehydrogenase: A7U43_11700.
Links (S)-2-Methylbutanoyl-CoA and CoA. (S)-2-Methylbutanoyl-CoA + Enzyme N6-(dihydrolipoyl)lysine <=> CoA + [Dihydrolipoyllysine-residue (2-methylpropanoyl)transferase] S-(2-methylbutanoyl)dihydrolipoyllysine (R03174, EC 2.3.1.168). Catalysed by 2-oxoisovalerate dehydrogenase E2 component (dihydrolipoyl transacylase): A7U43_11725.
(S,S)-Butane-2,3-diol <=> (S)-Acetoin. (S,S)-Butane-2,3-diol + NAD+ <=> (S)-Acetoin + NADH + H+ (R03707, EC 1.1.1.76). Catalysed by meso-butanediol dehydrogenase / (S,S)-butanediol dehydrogenase / diacetyl reductase: A7U43_04160, A7U43_17485.
5-Phosphoribosylamine <=> 5'-Phosphoribosylglycinamide. ATP + 5-Phosphoribosylamine + Glycine <=> ADP + Orthophosphate + 5'-Phosphoribosylglycinamide (R04144, EC 6.3.4.13). Catalysed by phosphoribosylamine---glycine ligase: A7U43_07420.
5'-Phosphoribosylglycinamide <=> 5'-Phosphoribosyl-N-formylglycinamide. 10-Formyltetrahydrofolate + 5'-Phosphoribosylglycinamide <=> Tetrahydrofolate + 5'-Phosphoribosyl-N-formylglycinamide (R04325, EC 2.1.2.2). Catalysed by phosphoribosylglycinamide formyltransferase 1: A7U43_24410.
5'-Phosphoribosyl-N-formylglycinamide <=> 2-(Formamido)-N1-(5'-phosphoribosyl)acetamidine. ATP + 5'-Phosphoribosyl-N-formylglycinamide + L-Glutamine + H2O <=> ADP + Orthophosphate + 2-(Formamido)-N1-(5'-phosphoribosyl)acetamidine + L-Glutamate (R04463, EC 6.3.5.3). Catalysed by phosphoribosylformylglycinamidine synthase subunit PurS: A7U43_07500; phosphoribosylformylglycinamidine synthase subunit PurQ / glutaminase: A7U43_07505; phosphoribosylformylglycinamidine synthase subunit PurL: A7U43_07540.
2-(Formamido)-N1-(5'-phosphoribosyl)acetamidine <=> Aminoimidazole ribotide. ATP + 2-(Formamido)-N1-(5'-phosphoribosyl)acetamidine <=> ADP + Orthophosphate + Aminoimidazole ribotide (R04208, EC 6.3.3.1). Catalysed by phosphoribosylformylglycinamidine cyclo-ligase: A7U43_07585.
Aminoimidazole ribotide <=> 5-Carboxyamino-1-(5-phospho-D-ribosyl)imidazole. ATP + Aminoimidazole ribotide + HCO3- <=> ADP + Orthophosphate + 5-Carboxyamino-1-(5-phospho-D-ribosyl)imidazole (R07404, EC 6.3.4.18). Catalysed by 5-(carboxyamino)imidazole ribonucleotide synthase: A7U43_23115.
5-Carboxyamino-1-(5-phospho-D-ribosyl)imidazole <=> 1-(5-Phospho-D-ribosyl)-5-amino-4-imidazolecarboxylate (R07405, EC 5.4.99.18). Catalysed by 5-(carboxyamino)imidazole ribonucleotide mutase: A7U43_23110.
1-(5-Phospho-D-ribosyl)-5-amino-4-imidazolecarboxylate <=> 1-(5'-Phosphoribosyl)-5-amino-4-(N-succinocarboxamide)-imidazole. ATP + 1-(5-Phospho-D-ribosyl)-5-amino-4-imidazolecarboxylate + L-Aspartate <=> ADP + Orthophosphate + 1-(5'-Phosphoribosyl)-5-amino-4-(N-succinocarboxamide)-imidazole (R04591, EC 6.3.2.6). Catalysed by phosphoribosylaminoimidazole-succinocarboxamide synthase: A7U43_07460.
1-(5'-Phosphoribosyl)-5-amino-4-(N-succinocarboxamide)-imidazole <=> 1-(5'-Phosphoribosyl)-5-amino-4-imidazolecarboxamide. 1-(5'-Phosphoribosyl)-5-amino-4-(N-succinocarboxamide)-imidazole <=> Fumarate + 1-(5'-Phosphoribosyl)-5-amino-4-imidazolecarboxamide (R04559, EC 4.3.2.2). Catalysed by adenylosuccinate lyase: A7U43_07440.
1-(5'-Phosphoribosyl)-5-amino-4-imidazolecarboxamide <=> 1-(5'-Phosphoribosyl)-5-formamido-4-imidazolecarboxamide. 10-Formyltetrahydrofolate + 1-(5'-Phosphoribosyl)-5-amino-4-imidazolecarboxamide <=> Tetrahydrofolate + 1-(5'-Phosphoribosyl)-5-formamido-4-imidazolecarboxamide (R04560, EC 2.1.2.3). Catalysed by phosphoribosylaminoimidazolecarboxamide formyltransferase / IMP cyclohydrolase: A7U43_24405.
5'-Phosphoribosylglycinamide <=> 5'-Phosphoribosyl-N-formylglycinamide. Formate + ATP + 5'-Phosphoribosylglycinamide <=> ADP + Orthophosphate + 5'-Phosphoribosyl-N-formylglycinamide (R06974, EC 6.3.1.21). Catalysed by phosphoribosylglycinamide formyltransferase 2: A7U43_09145, A7U43_27165.
(2S,3S)-3-Hydroxy-2-methylbutanoyl-CoA <=> 2-Methylacetoacetyl-CoA. (2S,3S)-3-Hydroxy-2-methylbutanoyl-CoA + NAD+ <=> 2-Methylacetoacetyl-CoA + NADH + H+ (R04203, EC 1.1.1.35). Catalysed by 3-hydroxyacyl-CoA dehydrogenase / enoyl-CoA hydratase / 3-hydroxybutyryl-CoA epimerase: A7U43_07950.
(2S,3S)-3-Hydroxy-2-methylbutanoyl-CoA <=> 2-Methylbut-2-enoyl-CoA. (2S,3S)-3-Hydroxy-2-methylbutanoyl-CoA <=> 2-Methylbut-2-enoyl-CoA + H2O (R04204, EC 4.2.1.17). Catalysed by enoyl-CoA hydratase: A7U43_09125, A7U43_11730, A7U43_17395, A7U43_20660; 3-hydroxyacyl-CoA dehydrogenase / enoyl-CoA hydratase / 3-hydroxybutyryl-CoA epimerase: A7U43_07950.
2-Octaprenyl-6-methoxy-1,4-benzoquinone <=> 2-Octaprenyl-3-methyl-6-methoxy-1,4-benzoquinone. 2-Octaprenyl-6-methoxy-1,4-benzoquinone + S-Adenosyl-L-methionine <=> 2-Octaprenyl-3-methyl-6-methoxy-1,4-benzoquinone + S-Adenosyl-L-homocysteine (R04990). Catalysed by demethylmenaquinone methyltransferase / 2-methoxy-6-polyprenyl-1,4-benzoquinol methylase: A7U43_26030.
1,7-Dimethylxanthine <=> 5-Acetylamino-6-formylamino-3-methyluracil (R07940, EC 2.3.1.5). Catalysed by arylamine N-acetyltransferase: A7U43_01145.
dTDP-6-deoxy-beta-L-talose <=> dTDP-L-rhamnose (R10279, EC 5.1.3.25). Catalysed by dTDP-L-rhamnose 4-epimerase: A7U43_26280.
meso-2,3-Butanediol <=> (S)-Acetoin. meso-2,3-Butanediol + NAD+ <=> (S)-Acetoin + NADH + H+ (R10504, EC 1.1.1.-). Catalysed by (R,R)-butanediol dehydrogenase / meso-butanediol dehydrogenase / diacetyl reductase: A7U43_04155.
meso-2,3-Butanediol <=> (R)-Acetoin. meso-2,3-Butanediol + NAD+ <=> (R)-Acetoin + NADH + H+ (R10505, EC 1.1.1.-). Catalysed by meso-butanediol dehydrogenase / (S,S)-butanediol dehydrogenase / diacetyl reductase: A7U43_04160, A7U43_17485.
Very-long-chain acyl-CoA <=> Very-long-chain alpha-carboxyacyl-CoA. ATP + Very-long-chain acyl-CoA + HCO3- <=> ADP + Orthophosphate + Very-long-chain alpha-carboxyacyl-CoA (R13256, EC 6.4.1.-). Catalysed by acetyl-CoA/propionyl-CoA/long-chain acyl-CoA carboxylase, biotin carboxylase, biotin carboxyl carrier protein: A7U43_23255; propionyl-CoA/long-chain acyl-CoA carboxylase carboxyl transferase subunit: A7U43_23220; acyl-CoA carboxylase epsilon subunit: A7U43_23225.
Bilirubin <=> Biliverdin. Bilirubin + Oxidised coenzyme F420-(gamma-Glu)n <=> Biliverdin + Reduced coenzyme F420-(gamma-Glu)n (R12481, EC 1.3.98.-). Catalysed by F420H(2)-dependent biliverdin reductase: A7U43_16615.
Links Long-chain (3R)-3-hydroxyacyl-[acyl-carrier protein] and Long-chain trans-2-enoyl-[acyl-carrier protein]. Long-chain (3R)-3-hydroxyacyl-[acyl-carrier protein] <=> Long-chain trans-2-enoyl-[acyl-carrier protein] + H2O (R13260, EC 4.2.1.-). Catalysed by meromycolic acid (3R)-3-hydroxyacyl-[acyl-carrier protein] dehydratase HadB: A7U43_25725.
Links Very-long-chain (3R)-3-hydroxyacyl-[acyl-carrier protein] and Very-long-chain trans-2-enoyl-[acyl-carrier protein]. Very-long-chain (3R)-3-hydroxyacyl-[acyl-carrier protein] <=> Very-long-chain trans-2-enoyl-[acyl-carrier protein] + H2O (R13264, EC 4.2.1.-). Catalysed by meromycolic acid (3R)-3-hydroxyacyl-[acyl-carrier protein] dehydratase HadB: A7U43_25725.
Links Very-long-chain acyl-[acyl-carrier protein] and Very-long-chain trans-2-enoyl-[acyl-carrier protein]. Very-long-chain acyl-[acyl-carrier protein] + NAD+ <=> Very-long-chain trans-2-enoyl-[acyl-carrier protein] + NADH + H+ (R13265, EC 1.3.1.118). Catalysed by meromycolic acid enoyl-[acyl-carrier protein] reductase: A7U43_17325.
Trehalose monomycolate <=> Trehalose dimycolate + alpha,alpha-Trehalose. 2 Trehalose monomycolate <=> alpha,alpha-Trehalose + Trehalose dimycolate (R13277, EC 2.3.1.122). Catalysed by diacylglycerol O-acyltransferase / trehalose O-mycolyltransferase / mycolyltransferase Ag85: A7U43_04775, A7U43_04780, A7U43_15350, A7U43_15695, A7U43_19335, A7U43_22170.
UDP-glucose <=> D-Glucose 1-phosphate. UTP + D-Glucose 1-phosphate <=> Diphosphate + UDP-glucose (R00289, EC 2.7.7.9). Catalysed by UTP--glucose-1-phosphate uridylyltransferase: A7U43_24275.
UDP-glucose <=> Amylose. UDP-glucose + Amylose <=> UDP + Amylose (R00292, EC 2.4.1.11). Catalysed by glycogen synthase: A7U43_20620.
Sucrose <=> D-Fructose. Sucrose + H2O <=> D-Fructose + D-Glucose (R00801, EC 3.2.1.20). Catalysed by alpha-glucosidase: A7U43_11860.
UDP-glucose <=> alpha,alpha'-Trehalose 6-phosphate. UDP-glucose + alpha-D-Glucose 6-phosphate <=> UDP + alpha,alpha'-Trehalose 6-phosphate (R02737, EC 2.4.1.15). Catalysed by trehalose 6-phosphate synthase: A7U43_07225.
alpha,alpha'-Trehalose 6-phosphate <=> alpha,alpha-Trehalose. alpha,alpha'-Trehalose 6-phosphate + H2O <=> alpha,alpha-Trehalose + Orthophosphate (R02778, EC 3.1.3.12). Catalysed by trehalose 6-phosphate phosphatase: A7U43_06620.
(S)-3-Methyl-2-oxopentanoic acid + Enzyme N6-(lipoyl)lysine <=> [Dihydrolipoyllysine-residue (2-methylpropanoyl)transferase] S-(2-methylbutanoyl)dihydrolipoyllysine + CO2 (R04225, EC 1.2.4.4). Catalysed by 2-oxoisovalerate dehydrogenase E1 component subunit alpha: A7U43_11715; 2-oxoisovalerate dehydrogenase E1 component subunit beta: A7U43_11720.
Prephytoene diphosphate <=> all-trans-Phytoene + Diphosphate (R07270, EC 2.5.1.32). Catalysed by 15-cis-phytoene synthase: A7U43_24560.
Enzyme N6-(dihydrolipoyl)lysine + NAD+ <=> Enzyme N6-(lipoyl)lysine + NADH + H+ (R07618, EC 1.8.1.4). Catalysed by dihydrolipoyl dehydrogenase: A7U43_26615.
Long-chain acyl-[acyl-carrier protein] + NAD+ <=> Long-chain trans-2-enoyl-[acyl-carrier protein] + NADH + H+ (R13261, EC 1.3.1.118). Catalysed by meromycolic acid enoyl-[acyl-carrier protein] reductase: A7U43_17325.

Other genes on the map
A7U43_00860: hydrolase [K12251; EC 3.5.1.53]
A7U43_04805: polyketide synthase [K12437]

Name of this pathway: Biosynthesis of secondary metabolites - Mycobacterium adipatum
KEGG pathway madi01110

Modules complete in this genome
Valine/isoleucine biosynthesis, pyruvate => valine / 2-oxobutanoate => isoleucine (M00019)
Shikimate pathway, phosphoenolpyruvate + erythrose-4P => chorismate (M00022)
C10-C20 isoprenoid biosynthesis, bacteria (M00364)
C10-C20 isoprenoid biosynthesis, archaea (M00365)
Histidine biosynthesis, PRPP => histidine (M00026)
Glyoxylate cycle (M00012)
Threonine biosynthesis, aspartate => homoserine => threonine (M00018)
C5 isoprenoid biosynthesis, non-mevalonate pathway (M00096)
Lycopene biosynthesis, geranylgeranyl-PP => lycopene (M00097)
Leucine biosynthesis, 2-oxoisovalerate => 2-oxoisocaproate (M00432)
Siroheme biosynthesis, glutamyl-tRNA => siroheme (M00846)
dTDP-L-Rha biosynthesis, Glc-1P => dTDP-L-Rha (M00793)
Ergothioneine biosynthesis, bacteria, histidine => ergothioneine (M01062)
Ornithine-ammonia cycle (M00978)

Related pathways
Glycolysis / Gluconeogenesis; Citrate cycle (TCA cycle); Pentose phosphate pathway; Ascorbate and aldarate metabolism; Steroid biosynthesis; Ubiquinone and other terpenoid-quinone biosynthesis; Arginine biosynthesis; Purine metabolism; Alanine, aspartate and glutamate metabolism; Glycine, serine and threonine metabolism; Monobactam biosynthesis; Cysteine and methionine metabolism; Valine, leucine and isoleucine degradation; Valine, leucine and isoleucine biosynthesis; Lysine biosynthesis; Penicillin and cephalosporin biosynthesis; Carbapenem biosynthesis; Histidine metabolism; Tryptophan metabolism; Phenylalanine, tyrosine and tryptophan biosynthesis; Novobiocin biosynthesis; Cyanoamino acid metabolism; Starch and sucrose metabolism; Streptomycin biosynthesis; Polyketide sugar unit biosynthesis; Acarbose and validamycin biosynthesis; Glycerophospholipid metabolism; alpha-Linolenic acid metabolism; Glyoxylate and dicarboxylate metabolism; Butanoate metabolism; Riboflavin metabolism; Pantothenate and CoA biosynthesis; Porphyrin metabolism; Terpenoid backbone biosynthesis; Carotenoid biosynthesis; Biosynthesis of siderophore group nonribosomal peptides; Biosynthesis of vancomycin group antibiotics; Biosynthesis of enediyne antibiotics
